AGORA2 Enterococcus faecium 9931110 4: Tyrosine metabolism
Organism: Enterococcus faecium 9931110 4
5 reactions and 8 genes.

reaction | equation | compartment | EC | gene rule | PMID
3HLYTCL: 3-Hydroxy-L-Tyrosine Carboxy-Lyase | L-dopa + proton → Carbon dioxide + Dopamine | cytosol | 4.1.1.28 | 1157441.3.319.peg or 1157441.3.386.peg | -
PPND: prephenate dehydrogenase | Nicotinamide adenine dinucleotide + Prephenate → 3-(4-hydroxyphenyl)pyruvate + Carbon dioxide + Nicotinamide adenine dinucleotide - reduced | cytosol | 1.3.1.12 | 1157441.3.1137_15.peg | -
TYRTA: Tyrosine Transaminase | 2-Oxoglutarate + L-tyrosine ⇌ 3-(4-hydroxyphenyl)pyruvate + L-glutamate | cytosol | 2.6.1.1, 2.6.1.5, 2.6.1.57, 2.6.1.9 | 1157441.3.2285_21.peg or 1157441.3.523_21.peg or 1157441.3.723_21.peg or 1157441.3.869_21.peg | -
PPND2: PrephenateNADP+ oxidoreductase(decarboxylating) | Nicotinamide adenine dinucleotide phosphate + Prephenate → 3-(4-hydroxyphenyl)pyruvate + Carbon dioxide + Nicotinamide adenine dinucleotide phosphate - reduced | cytosol | 1.3.1.13 | SI1_RS08680 | -
TYRCBOX: L-Tyrosine Carboxy-Lyase | proton + L-tyrosine → Carbon dioxide + Tyramine | cytosol | 4.1.1.25, 4.1.1.28 | 1157441.3.319.peg or 1157441.3.386.peg | -

Genes: 1157441.3.319.peg, 1157441.3.386.peg, 1157441.3.1137_15.peg, SI1_RS08680, 1157441.3.2285_21.peg, 1157441.3.523_21.peg, 1157441.3.723_21.peg, 1157441.3.869_21.peg